glyphosate degradation III in an organism or community that the file does not name
Subsystem of HB (cumbof/muODE), a genome-scale metabolic model of an organism or community that the file does not name. It holds 6 reactions and 3 genes.

reaction | equation | compartment | EC | gene rule | PMID
diphosphate phosphohydrolase | H2O + PPi => 2 Phosphate + H+ | cytosol | 3.6.1.1 | DS996837_1_17 | -
Triphosphate phosphohydrolase | H2O + Triphosphate => PPi + Phosphate + H+ | cytosol | 3.6.1.1 | DS996837_1_17 | -
AMP:diphosphate phospho-D-ribosyltransferase | PRPP + Adenine => PPi + H+ + AMP | cytosol | 2.4.2.7 | DS996841_1_50 or DS996850_1_126 | -
GMP:diphosphate 5-phospho-alpha-D-ribosyltransferase | PRPP + Guanine => PPi + H+ + GMP | cytosol | 2.4.2.7 | DS996841_1_50 or DS996850_1_126 | -
1-(5'-Phosphoribosyl)-5-amino-4-imidazolecarboxamide:pyrophosphate phosphoribosyltransferase | PRPP + 5-Amino-4-imidazolecarboxyamide => PPi + H+ + AICAR | cytosol | 2.4.2.7 | DS996841_1_50 | -
adenine phosphoribosyltransferase | PPi + H+ + AICAR <=> PRPP + C04051 | cytosol | 2.4.2.7 | DS996841_1_50 | -